A KEGG organism pathway
Organism: Moschus berezovskii (Chinese forest musk deer) (Eukaryotes > Animals > Mammals > Artiodactyla)
Derived from the reference map by orthology, which does not show that the pathway is active here.

Reaction sequence 1
1) ADP => dADP. dADP + Thioredoxin disulfide + H2O <=> Thioredoxin + ADP (R02017, EC 1.17.4.1). Catalysed by ribonucleoside-diphosphate reductase subunit M1: RRM1 (129554605); ribonucleoside-diphosphate reductase subunit M2: 129539405, RRM2 (129539805), RRM2B (129560322).
2) dADP <=> dATP. ATP + dADP <=> ADP + dATP (R01137, EC 2.7.4.6). Catalysed by nucleoside-diphosphate kinase: NME1 (129544248), NME4 (129545185), NME3 (129545243), NME6 (129547795); adenylate/nucleoside-diphosphate kinase: AK9 (129560783).
3) New starting compound: GDP => dGDP. dGDP + Thioredoxin disulfide + H2O <=> GDP + Thioredoxin (R02019, EC 1.17.4.1). Catalysed by ribonucleoside-diphosphate reductase subunit M1: RRM1; ribonucleoside-diphosphate reductase subunit M2: 129539405, RRM2, RRM2B.
4) dGDP <=> dGTP. ATP + dGDP <=> ADP + dGTP (R01857, EC 2.7.4.6). Catalysed by nucleoside-diphosphate kinase: NME1, NME4, NME3, NME6; adenylate/nucleoside-diphosphate kinase: AK9.
5) New starting compound: CDP => dCDP. dCDP + Thioredoxin disulfide + H2O <=> Thioredoxin + CDP (R02024, EC 1.17.4.1). Catalysed by ribonucleoside-diphosphate reductase subunit M1: RRM1; ribonucleoside-diphosphate reductase subunit M2: 129539405, RRM2, RRM2B.
6) dCDP <=> dCTP. ATP + dCDP <=> ADP + dCTP (R02326, EC 2.7.4.6). Catalysed by nucleoside-diphosphate kinase: NME1, NME4, NME3, NME6; adenylate/nucleoside-diphosphate kinase: AK9.
7) New starting compound: UDP <=> dUDP. dUDP + Thioredoxin disulfide + H2O <=> Thioredoxin + UDP (R02018, EC 1.17.4.1). Catalysed by ribonucleoside-diphosphate reductase subunit M1: RRM1; ribonucleoside-diphosphate reductase subunit M2: 129539405, RRM2, RRM2B.
8) dUDP <=> dUTP. ATP + dUDP <=> ADP + dUTP (R02331, EC 2.7.4.6). Catalysed by nucleoside-diphosphate kinase: NME1, NME4, NME3, NME6; adenylate/nucleoside-diphosphate kinase: AK9.

Reaction sequence 2
1) AMP => IMP. AMP + H2O <=> IMP + Ammonia (R00181, EC 3.5.4.6). Catalysed by AMP deaminase: AMPD1 (129540945), AMPD2 (129541701), AMPD3 (129554518).
2) IMP => Inosine. IMP + H2O <=> Inosine + Orthophosphate (R01126, EC 3.1.3.5). Catalysed by 5'-nucleotidase: NT5C1B (129539740), NT5DC4 (129540043), NT5C1A (129541187), NT5M (129544232), NT5C (129544734), NT5C2 (129555390); 5'-nucleotidase: NT5E (129560834).
3) From the substrate of step 1: AMP => Adenosine. AMP + H2O <=> Adenosine + Orthophosphate (R00183, EC 3.1.3.5). Catalysed by 5'-nucleotidase: NT5C1B, NT5DC4, NT5C1A, NT5M, NT5C, NT5C2; 5'-nucleotidase: NT5E.
4) Adenosine => Inosine. Adenosine + H2O <=> Inosine + Ammonia (R01560, EC 3.5.4.4). Catalysed by adenosine deaminase: ADA (129564003); purine-nucleoside/S-methyl-5'-thioadenosine phosphorylase / adenosine deaminase: LACC1 (129556234); adenosine deaminase CECR1: ADA2 (129536205).
5) Inosine <=> Hypoxanthine. Inosine + Orthophosphate <=> Hypoxanthine + alpha-D-Ribose 1-phosphate (R01863, EC 2.4.2.1). Catalysed by purine-nucleoside phosphorylase: PNP (129563118); purine-nucleoside/S-methyl-5'-thioadenosine phosphorylase / adenosine deaminase: LACC1.
6) Hypoxanthine => Xanthine. Hypoxanthine + NAD+ + H2O <=> Xanthine + NADH + H+ (R01768, EC 1.17.1.4). Catalysed by xanthine dehydrogenase/oxidase: XDH (129539620). Alternatively: Hypoxanthine + Oxygen + H2O <=> Xanthine + Hydrogen peroxide (R01769, EC 1.17.3.2). Catalysed by xanthine dehydrogenase/oxidase: XDH.
7) Xanthine => Urate. Xanthine + NAD+ + H2O <=> Urate + NADH + H+ (R02103, EC 1.17.1.4). Catalysed by xanthine dehydrogenase/oxidase: XDH. Alternatively: Xanthine + H2O + Oxygen <=> Urate + Hydrogen peroxide (R02107, EC 1.17.3.2). Catalysed by xanthine dehydrogenase/oxidase: XDH.

Reaction sequence 3
1) UDP <=> dUDP. Reaction R02018 (RRM1, 129539405, RRM2, RRM2B), as in step 7 of reaction sequence 1.
2) dUDP <=> dUTP. Reaction R02331 (NME1, NME4, NME3, NME6, AK9), as in step 8 of reaction sequence 1.
3) dUTP => dUMP. dUTP + H2O <=> dUMP + Diphosphate (R02100, EC 3.6.1.23). Catalysed by dUTP diphosphatase: DUT (129562410).
4) dUMP => dTMP. dUMP + 5,10-Methylenetetrahydrofolate <=> Dihydrofolate + dTMP (R02101, EC 2.1.1.45). Catalysed by thymidylate synthase: TYMS (129549752).
5) dTMP => dTDP. ATP + dTMP <=> ADP + dTDP (R02094, EC 2.7.4.9). Catalysed by dTMP kinase: DTYMK (129541739).
6) dTDP <=> dTTP. ATP + dTDP <=> ADP + dTTP (R02093, EC 2.7.4.6). Catalysed by nucleoside-diphosphate kinase: NME1, NME4, NME3, NME6; adenylate/nucleoside-diphosphate kinase: AK9.

Reaction sequence 4
1) IMP => N6-(1,2-Dicarboxyethyl)-AMP. GTP + IMP + L-Aspartate <=> GDP + Orthophosphate + N6-(1,2-Dicarboxyethyl)-AMP (R01135, EC 6.3.4.4). Catalysed by adenylosuccinate synthase: 129537985, 129545276, ADSS1 (129550704), ADSS2 (129551605).
2) N6-(1,2-Dicarboxyethyl)-AMP => AMP. N6-(1,2-Dicarboxyethyl)-AMP <=> Fumarate + AMP (R01083, EC 4.3.2.2). Catalysed by adenylosuccinate lyase: ADSL (129537110).
3) AMP <=> ADP. ATP + AMP <=> 2 ADP (R00127, EC 2.7.4.3). Catalysed by adenylate kinase: 129535249, 129537198, AK2 (129537785), AK8 (129539419), AK1 (129539731), AK4 (129540762), AK5 (129541314), AK7 (129550633); adenylate/nucleoside-diphosphate kinase: AK9. Alternatively: Nucleoside triphosphate + AMP <=> NDP + ADP (R00333, EC 2.7.4.10). Catalysed by nucleoside-triphosphate--adenylate kinase: AK3 (129557606).
4) ADP <=> ATP. ATP + NDP <=> ADP + Nucleoside triphosphate (R00331, EC 2.7.4.6). Catalysed by nucleoside-diphosphate kinase: NME1, NME4, NME3, NME6; adenylate/nucleoside-diphosphate kinase: AK9.

Reaction sequence 5
1) IMP => Xanthosine 5'-phosphate. IMP + NAD+ + H2O <=> Xanthosine 5'-phosphate + NADH + H+ (R01130, EC 1.1.1.205). Catalysed by IMP dehydrogenase: IMPDH2 (129547824), IMPDH1 (129552622).
2) Xanthosine 5'-phosphate => GMP. ATP + Xanthosine 5'-phosphate + Ammonia <=> AMP + Diphosphate + GMP (R01230, EC 6.3.5.2). Catalysed by GMP synthase (glutamine-hydrolysing): GMPS (129546339). Alternatively: ATP + Xanthosine 5'-phosphate + L-Glutamine + H2O <=> AMP + Diphosphate + GMP + L-Glutamate (R01231, EC 6.3.5.2). Catalysed by GMP synthase (glutamine-hydrolysing): GMPS.
3) GMP <=> GDP. ATP + GMP <=> ADP + GDP (R00332, EC 2.7.4.8). Catalysed by guanylate kinase: GUK1 (129558047).
4) GDP <=> GTP. ATP + GDP <=> ADP + GTP (R00330, EC 2.7.4.6). Catalysed by nucleoside-diphosphate kinase: NME1, NME4, NME3, NME6; adenylate/nucleoside-diphosphate kinase: AK9.

Reaction sequence 6
1) UMP <=> UDP. ATP + UMP <=> ADP + UDP (R00158, EC 2.7.4.14). Catalysed by UMP-CMP kinase: CMPK1 (129540788), 129555096; UMP-CMP kinase 2, mitochondrial: CMPK2 (129539756).
2) UDP <=> UTP. ATP + UDP <=> ADP + UTP (R00156, EC 2.7.4.6). Catalysed by nucleoside-diphosphate kinase: NME1, NME4, NME3, NME6; adenylate/nucleoside-diphosphate kinase: AK9.
3) UTP => CTP. ATP + UTP + Ammonia <=> ADP + Orthophosphate + CTP (R00571, EC 6.3.4.2). Catalysed by CTP synthase: CTPS1 (129541050), CTPS2 (129564370). Alternatively: ATP + UTP + L-Glutamine + H2O <=> ADP + Orthophosphate + CTP + L-Glutamate (R00573, EC 6.3.4.2). Catalysed by CTP synthase: CTPS1, CTPS2.
4) CTP <=> CDP. ATP + CDP <=> ADP + CTP (R00570, EC 2.7.4.6). Catalysed by nucleoside-diphosphate kinase: NME1, NME4, NME3, NME6; adenylate/nucleoside-diphosphate kinase: AK9.

Reaction sequence 7
1) GMP => Guanosine. GMP + H2O <=> Guanosine + Orthophosphate (R01227, EC 3.1.3.5). Catalysed by 5'-nucleotidase: NT5C1B, NT5DC4, NT5C1A, NT5M, NT5C, NT5C2; 5'-nucleotidase: NT5E.
2) Guanosine <=> Guanine. Guanosine + Orthophosphate <=> Guanine + alpha-D-Ribose 1-phosphate (R02147, EC 2.4.2.1). Catalysed by purine-nucleoside phosphorylase: PNP; purine-nucleoside/S-methyl-5'-thioadenosine phosphorylase / adenosine deaminase: LACC1.
3) Guanine => Xanthine. Guanine + H2O <=> Xanthine + Ammonia (R01676, EC 3.5.4.3). Catalysed by guanine deaminase: GDA (129556739).
4) Xanthine => Urate. Reaction R02103 (XDH), as in step 7 of reaction sequence 2. Alternatively: Reaction R02107 (XDH), as in step 7 of reaction sequence 2.

Further reactions
  ADP => AMP. ADP + H2O <=> AMP + Orthophosphate (R00122, EC 3.6.1.5). Catalysed by apyrase: ENTPD8 (129539721), ENTPD3 (129548117), ENTPD1 (129555511).
  Adenine <=> AMP. AMP + Diphosphate <=> Adenine + 5-Phospho-alpha-D-ribose 1-diphosphate (R00190, EC 2.4.2.7). Catalysed by adenine phosphoribosyltransferase: APRT (129547171).
  Hypoxanthine => IMP. IMP + Diphosphate <=> Hypoxanthine + 5-Phospho-alpha-D-ribose 1-diphosphate (R01132, EC 2.4.2.8). Catalysed by hypoxanthine phosphoribosyltransferase: HPRT1 (129534797), 129535054, 129540759, 129540900.
  GDP => GMP. GDP + H2O <=> GMP + Orthophosphate (R00328, EC 3.6.1.5, 3.6.1.6). Catalysed by apyrase: ENTPD8, ENTPD3, ENTPD1; ectonucleoside triphosphate diphosphohydrolase 5/6: ENTPD6 (129559376), ENTPD5 (129562541); soluble calcium-activated nucleotidase 1: CANT1 (129544651); ectonucleoside triphosphate diphosphohydrolase 4: ENTPD4 (129556900).
  GMP => IMP. IMP + Ammonia + NADP+ <=> GMP + NADPH + H+ (R01134, EC 1.7.1.7). Catalysed by GMP reductase: GMPR (129543670), GMPR2 (129563582).
  Deoxyguanosine => dGMP. ATP + Deoxyguanosine <=> ADP + dGMP (R01967, EC 2.7.1.113). Catalysed by deoxycitidine/deoxyadenosine/deoxyguanosine kinase: DCK (129562041).
  dGMP => Deoxyguanosine. dGMP + H2O <=> Deoxyguanosine + Orthophosphate (R01968, EC 3.1.3.5, 3.1.3.89). Catalysed by 5'-nucleotidase: NT5C1B, NT5DC4, NT5C1A, NT5M, NT5C, NT5C2; 5'-deoxynucleotidase: HDDC2 (129561332); 5'-nucleotidase: NT5E.
  Deoxyguanosine <=> Guanine. Deoxyguanosine + Orthophosphate <=> Guanine + 2-Deoxy-D-ribose 1-phosphate (R01969, EC 2.4.2.1). Catalysed by purine-nucleoside phosphorylase: PNP.
  Guanine => GMP. GMP + Diphosphate <=> Guanine + 5-Phospho-alpha-D-ribose 1-diphosphate (R01229, EC 2.4.2.8). Catalysed by hypoxanthine phosphoribosyltransferase: HPRT1, 129535054, 129540759, 129540900.
  dGMP <=> dGDP. ATP + dGMP <=> ADP + dGDP (R02090, EC 2.7.4.8). Catalysed by guanylate kinase: GUK1.
  CDP => CMP. CDP + H2O <=> CMP + Orthophosphate (R00514, EC 3.6.1.5). Catalysed by apyrase: ENTPD8, ENTPD3, ENTPD1.
  UMP => Uridine. UMP + H2O <=> Uridine + Orthophosphate (R00963, EC 3.1.3.5). Catalysed by 5'-nucleotidase: NT5C1B, NT5DC4, NT5C1A, NT5M, NT5C, NT5C2; 5'-nucleotidase: NT5E.
  Uridine => UMP. ATP + Uridine <=> ADP + UMP (R00964, EC 2.7.1.48). Catalysed by uridine kinase: UCK1 (129539488), UCK2 (129540607), UCKL1 (129560853).
  Uridine => UMP. GTP + Uridine <=> GDP + UMP (R00968, EC 2.7.1.48). Catalysed by uridine kinase: UCK1, UCK2, UCKL1.
  Uridine <=> Uracil. Uridine + Orthophosphate <=> Uracil + alpha-D-Ribose 1-phosphate (R01876, EC 2.4.2.3). Catalysed by uridine phosphorylase: UPP2 (129538296), UPP1 (129552200).
  CMP => Cytidine. CMP + H2O <=> Cytidine + Orthophosphate (R00511, EC 3.1.3.5, 3.1.3.91). Catalysed by 5'-nucleotidase: NT5C1B, NT5DC4, NT5C1A, NT5M, NT5C, NT5C2; 5'-nucleotidase: NT5E; 7-methylguanosine nucleotidase: NT5C3B (129544407), NT5C3A (129552470).
  Cytidine => CMP. ATP + Cytidine <=> ADP + CMP (R00513, EC 2.7.1.48). Catalysed by uridine kinase: UCK1, UCK2, UCKL1.
  CMP <=> CDP. ATP + CMP <=> ADP + CDP (R00512, EC 2.7.4.14). Catalysed by UMP-CMP kinase: CMPK1, 129555096; UMP-CMP kinase 2, mitochondrial: CMPK2.
  Cytidine => CMP. GTP + Cytidine <=> GDP + CMP (R00517, EC 2.7.1.48). Catalysed by uridine kinase: UCK1, UCK2, UCKL1.
  Cytidine => Uridine. Cytidine + H2O <=> Uridine + Ammonia (R01878, EC 3.5.4.5). Catalysed by cytidine deaminase: CDA (129537883).
  dCTP => dCMP. dCTP + H2O <=> dCMP + Diphosphate (R01668, EC 3.6.1.12). Catalysed by dCTP diphosphatase: DCTPP1 (129545530).
  dCMP => dUMP. dCMP + H2O <=> dUMP + Ammonia (R01663, EC 3.5.4.12). Catalysed by dCMP deaminase: DCTD (129549293).
  dUMP => dUDP. ATP + dUMP <=> ADP + dUDP (R02098, EC 2.7.4.9). Catalysed by dTMP kinase: DTYMK.
  dUMP => Deoxyuridine. dUMP + H2O <=> Deoxyuridine + Orthophosphate (R02102, EC 3.1.3.5, 3.1.3.89). Catalysed by 5'-nucleotidase: NT5C1B, NT5DC4, NT5C1A, NT5M, NT5C, NT5C2; 5'-deoxynucleotidase: HDDC2; 5'-nucleotidase: NT5E.
  Deoxyuridine => dUMP. ATP + Deoxyuridine <=> ADP + dUMP (R02099, EC 2.7.1.21). Catalysed by thymidine kinase: TK1 (129544666), TK2 (129547043).
  dCMP => Deoxycytidine. dCMP + H2O <=> Deoxycytidine + Orthophosphate (R01664, EC 3.1.3.5, 3.1.3.89). Catalysed by 5'-nucleotidase: NT5C1B, NT5DC4, NT5C1A, NT5M, NT5C, NT5C2; 5'-deoxynucleotidase: HDDC2; 5'-nucleotidase: NT5E.
  Deoxycytidine => dCMP. ATP + Deoxycytidine <=> ADP + dCMP (R01666, EC 2.7.1.74). Catalysed by deoxycitidine/deoxyadenosine/deoxyguanosine kinase: DCK.
  dCMP <=> dCDP. ATP + dCMP <=> ADP + dCDP (R01665, EC 2.7.4.14). Catalysed by UMP-CMP kinase: CMPK1, 129555096; UMP-CMP kinase 2, mitochondrial: CMPK2.
  Deoxycytidine => Deoxyuridine. Deoxycytidine + H2O <=> Deoxyuridine + Ammonia (R02485, EC 3.5.4.5). Catalysed by cytidine deaminase: CDA.
  dTMP => Thymidine. dTMP + H2O <=> Thymidine + Orthophosphate (R01569, EC 3.1.3.5, 3.1.3.89). Catalysed by 5'-nucleotidase: NT5C1B, NT5DC4, NT5C1A, NT5M, NT5C, NT5C2; 5'-deoxynucleotidase: HDDC2; 5'-nucleotidase: NT5E.
  Thymidine => dTMP. ATP + Thymidine <=> ADP + dTMP (R01567, EC 2.7.1.21). Catalysed by thymidine kinase: TK1, TK2.
  dTDP => dTMP. dTDP + H2O <=> dTMP + Orthophosphate (R02092, EC 3.6.1.5). Catalysed by apyrase: ENTPD8, ENTPD3, ENTPD1.
  dTTP => dTDP. dTTP + H2O <=> dTDP + Orthophosphate (R02095, EC 3.6.1.5). Catalysed by apyrase: ENTPD8, ENTPD3, ENTPD1.
  dTTP => dTMP. dTTP + H2O <=> dTMP + Diphosphate (R11323, EC 3.6.1.9, 3.6.1.-). Catalysed by ectonucleotide pyrophosphatase/phosphodiesterase family member 1/3: ENPP3 (129560880), ENPP1 (129560892); putative bifunctional nucleoside triphosphate pyrophosphatase / methyltransferase: ASMTL (129534807).
  Adenosine <=> AMP. ATP + Adenosine <=> ADP + AMP (R00185, EC 2.7.1.20). Catalysed by adenosine kinase: ADK (129555695).
  Adenosine <=> Adenine. Adenosine + Orthophosphate <=> Adenine + alpha-D-Ribose 1-phosphate (R01561, EC 2.4.2.1). Catalysed by purine-nucleoside phosphorylase: PNP; purine-nucleoside/S-methyl-5'-thioadenosine phosphorylase / adenosine deaminase: LACC1.
  Xanthine => Xanthosine 5'-phosphate. Xanthosine 5'-phosphate + Diphosphate <=> Xanthine + 5-Phospho-alpha-D-ribose 1-diphosphate (R02142, EC 2.4.2.8). Catalysed by hypoxanthine phosphoribosyltransferase: HPRT1, 129535054, 129540759, 129540900.
  Xanthosine 5'-phosphate => Xanthosine. Xanthosine 5'-phosphate + H2O <=> Xanthosine + Orthophosphate (R02719, EC 3.1.3.5). Catalysed by 5'-nucleotidase: NT5C1B, NT5DC4, NT5C1A, NT5M, NT5C, NT5C2; 5'-nucleotidase: NT5E.
  Xanthosine <=> Xanthine. Xanthosine + Orthophosphate <=> Xanthine + alpha-D-Ribose 1-phosphate (R02297, EC 2.4.2.1). Catalysed by purine-nucleoside phosphorylase: PNP.
  ATP => ADP. ATP + H2O <=> ADP + Orthophosphate (R00086, EC 3.6.1.15, 3.6.1.5, 3.6.1.-). Catalysed by adenosinetriphosphatase: ENTPD2 (129539513); apyrase: ENTPD8, ENTPD3, ENTPD1; nucleoside-triphosphatase: NTPCR (129555873), 129558918.
  ATP => AMP. ATP + H2O <=> AMP + Diphosphate (R00087, EC 3.6.1.9). Catalysed by ectonucleotide pyrophosphatase/phosphodiesterase family member 1/3: ENPP3, ENPP1.
  GTP => GDP. GTP + H2O <=> GDP + Orthophosphate (R00335, EC 3.6.1.5). Catalysed by apyrase: ENTPD8, ENTPD3, ENTPD1.
  GTP => GMP. GTP + H2O <=> GMP + Diphosphate (R00426, EC 3.6.1.9). Catalysed by ectonucleotide pyrophosphatase/phosphodiesterase family member 1/3: ENPP3, ENPP1.
  UTP => UDP. UTP + H2O <=> UDP + Orthophosphate (R00159, EC 3.6.1.5). Catalysed by apyrase: ENTPD8, ENTPD3, ENTPD1.
  UTP => UMP. UTP + H2O <=> UMP + Diphosphate (R00662, EC 3.6.1.9, 3.6.1.-). Catalysed by ectonucleotide pyrophosphatase/phosphodiesterase family member 1/3: ENPP3, ENPP1; putative bifunctional nucleoside triphosphate pyrophosphatase / methyltransferase: ASMTL.
  CTP => CMP. CTP + H2O <=> CMP + Diphosphate (R00515, EC 3.6.1.9, 3.6.1.-). Catalysed by ectonucleotide pyrophosphatase/phosphodiesterase family member 1/3: ENPP3, ENPP1; putative bifunctional nucleoside triphosphate pyrophosphatase / methyltransferase: ASMTL.
  CTP => CDP. CTP + H2O <=> CDP + Orthophosphate (R00569, EC 3.6.1.5). Catalysed by apyrase: ENTPD8, ENTPD3, ENTPD1.
  XTP => Xanthosine 5'-phosphate. XTP + H2O <=> Xanthosine 5'-phosphate + Diphosphate (R02720, EC 3.6.1.66). Catalysed by XTP/dITP diphosphohydrolase: ITPA (129560373).
  dIDP <=> dITP. ATP + dIDP <=> ADP + dITP (R03530, EC 2.7.4.6). Catalysed by nucleoside-diphosphate kinase: NME1, NME4, NME3, NME6; adenylate/nucleoside-diphosphate kinase: AK9.
  dITP => 2'-Deoxyinosine 5'-phosphate. dITP + H2O <=> 2'-Deoxyinosine 5'-phosphate + Diphosphate (R03531, EC 3.6.1.66). Catalysed by XTP/dITP diphosphohydrolase: ITPA.
  2'-Deoxyinosine 5'-phosphate => Deoxyinosine. 2'-Deoxyinosine 5'-phosphate + H2O <=> Deoxyinosine + Orthophosphate (R12958, EC 3.1.3.5, 3.1.3.89). Catalysed by 5'-nucleotidase: NT5C1B, NT5DC4, NT5C1A, NT5M, NT5C, NT5C2; 5'-deoxynucleotidase: HDDC2; 5'-nucleotidase: NT5E.
  Deoxyinosine <=> Hypoxanthine. Deoxyinosine + Orthophosphate <=> Hypoxanthine + 2-Deoxy-D-ribose 1-phosphate (R02748, EC 2.4.2.1). Catalysed by purine-nucleoside phosphorylase: PNP.
  dIDP => 2'-Deoxyinosine 5'-phosphate. dIDP + H2O <=> 2'-Deoxyinosine 5'-phosphate + Orthophosphate (R10235, EC 3.6.1.64). Catalysed by U8 snoRNA-decapping enzyme: NUDT16 (129547807).
  ITP => IDP. ITP + H2O <=> IDP + Orthophosphate (R00719, EC 3.6.1.5). Catalysed by apyrase: ENTPD8, ENTPD3, ENTPD1.
  IDP <=> ITP. ATP + IDP <=> ADP + ITP (R00722, EC 2.7.4.6). Catalysed by nucleoside-diphosphate kinase: NME1, NME4, NME3, NME6; adenylate/nucleoside-diphosphate kinase: AK9.
  IDP => IMP. IDP + H2O <=> IMP + Orthophosphate (R00961, EC 3.6.1.5, 3.6.1.6, 3.6.1.64). Catalysed by apyrase: ENTPD8, ENTPD3, ENTPD1; ectonucleoside triphosphate diphosphohydrolase 5/6: ENTPD6, ENTPD5; soluble calcium-activated nucleotidase 1: CANT1; ectonucleoside triphosphate diphosphohydrolase 4: ENTPD4; U8 snoRNA-decapping enzyme: NUDT16.
  dAMP <=> dADP. ATP + dAMP <=> ADP + dADP (R01547, EC 2.7.4.3). Catalysed by adenylate kinase: 129535249, 129537198, AK2, AK8, AK1, AK4, AK5, AK7; adenylate/nucleoside-diphosphate kinase: AK9.
  dAMP => Deoxyadenosine. dAMP + H2O <=> Deoxyadenosine + Orthophosphate (R02088, EC 3.1.3.5, 3.1.3.89). Catalysed by 5'-nucleotidase: NT5C1B, NT5DC4, NT5C1A, NT5M, NT5C, NT5C2; 5'-deoxynucleotidase: HDDC2; 5'-nucleotidase: NT5E.
  Deoxyadenosine => dAMP. ATP + Deoxyadenosine <=> ADP + dAMP (R02089, EC 2.7.1.76). Catalysed by deoxycitidine/deoxyadenosine/deoxyguanosine kinase: DCK.
  Deoxyadenosine => Deoxyinosine. Deoxyadenosine + H2O <=> Deoxyinosine + Ammonia (R02556, EC 3.5.4.4). Catalysed by adenosine deaminase: ADA; adenosine deaminase CECR1: ADA2.
  Deoxyadenosine <=> Adenine. Deoxyadenosine + Orthophosphate <=> Adenine + 2-Deoxy-D-ribose 1-phosphate (R02557, EC 2.4.2.1). Catalysed by purine-nucleoside phosphorylase: PNP.

Name of this pathway: Nucleotide metabolism - Moschus berezovskii (Chinese forest musk deer)
KEGG pathway mbez01232
Class: Pathway map

Modules complete in this genome
  Adenine ribonucleotide biosynthesis, IMP => ADP,ATP (M00049)
  Guanine ribonucleotide biosynthesis, IMP => GDP,GTP (M00050)
  Pyrimidine ribonucleotide biosynthesis, UMP => UDP/UTP,CDP/CTP (M00052)
  Deoxyribonucleotide biosynthesis, ADP/GDP/CDP/UDP => dATP/dGTP/dCTP/dUTP (M00053)
  Pyrimidine deoxyribonucleotide biosynthesis, UDP => dTTP (M00938)
  Guanine ribonucleotide degradation, GMP => Urate (M00959)
  Adenine ribonucleotide degradation, AMP => Urate (M00958)
